The Consensus Genome-Scale Metabolic Model of Yeast (SchubertP/DeleteriousGenes): Phosphatidylinositol signaling system
Organism: Saccharomyces cerevisiae S288C
4 reactions and 1 gene.

1. 4PP-IP5 pyrophosphorylation to 4,5-PP2-IP4 (r_0074), EC 2.7.4.21
   4-diphospho-1D-myo-inositol pentakisphosphate + ATP + H+ → 4,5-bis(diphospho)-1D-myo-inositol tetrakisphosphate + ADP  (cytoplasm)
   Genes: KCS1 [YDR017C]
   Evidence: PMID 17412958

2. 5-diphosphoinositol-1,2,3,4,6-pentakisphosphate synthase (r_0083), EC 2.7.4.21
   ATP + myo-inositol hexakisphosphate → 5-diphospho-1D-myo-inositol pentakisphosphate + ADP  (cytoplasm)
   Genes: KCS1 [YDR017C]
   Evidence: PMID 11956213

3. 6PP-IP5 pyrophosphorylation to 5,6-PP2-IP4 (r_0093), EC 2.7.4.21
   6-diphospho-1D-myo-inositol pentakisphosphate + ATP + H+ → 5,6-bis(diphospho)-1D-myo-inositol tetrakisphosphate + ADP  (cytoplasm)
   Genes: KCS1 [YDR017C]
   Evidence: PMID 17412958

4. diphosphoinositol-1,3,4,6-tetrakisphosphate synthase (r_0358), EC 2.7.4.21
   ATP + 2 H+ + myo-inositol 1,3,4,5,6-pentakisphosphate + 2 phosphate → 5,6-bis(diphospho)-1D-myo-inositol tetrakisphosphate + ADP + 2 H2O  (cytoplasm)
   Genes: KCS1 [YDR017C]
   Evidence: PMID 11956213